# Lipopolysaccharide biosynthesis - Rickettsia prowazekii NMRC Madrid E
KEGG pathway rpn00540
Organism: Rickettsia prowazekii NMRC Madrid E (Prokaryotes > Bacteria > Alphaproteobacteria > Rickettsia)
Genes are placed on KEGG's reference pathway by orthology. The organism may not use every step.
Class: Metabolism > Glycan biosynthesis and metabolism

KDO2-lipid A biosynthesis, Raetz pathway, LpxL-LpxM type (module M00060, partly present):
Step 1: UDP-N-acetyl-alpha-D-glucosamine => UDP-3-O-(3-hydroxytetradecanoyl)-N-acetylglucosamine. (3R)-3-Hydroxytetradecanoyl-[acyl-carrier protein] + UDP-N-acetyl-alpha-D-glucosamine <=> Acyl-carrier protein + UDP-3-O-(3-hydroxytetradecanoyl)-N-acetylglucosamine (R04567, EC 2.3.1.129). Catalysed by UDP-N-acetylglucosamine acyltransferase: H374_1490.
Step 2: UDP-3-O-(3-hydroxytetradecanoyl)-N-acetylglucosamine => UDP-3-O-(3-hydroxytetradecanoyl)-D-glucosamine. UDP-3-O-(3-hydroxytetradecanoyl)-N-acetylglucosamine + H2O <=> UDP-3-O-(3-hydroxytetradecanoyl)-D-glucosamine + Acetate (R04587, EC 3.5.1.108). Catalysed by UDP-3-O-[3-hydroxymyristoyl] N-acetylglucosamine deacetylase: H374_8370.
Step 3: UDP-3-O-(3-hydroxytetradecanoyl)-D-glucosamine => UDP-2,3-bis(3-hydroxytetradecanoyl)glucosamine. UDP-3-O-(3-hydroxytetradecanoyl)-D-glucosamine + (3R)-3-Hydroxytetradecanoyl-[acyl-carrier protein] <=> UDP-2,3-bis(3-hydroxytetradecanoyl)glucosamine + Acyl-carrier protein (R04550, EC 2.3.1.191). Catalysed by UDP-3-O-[3-hydroxymyristoyl] glucosamine N-acyltransferase: H374_1470.
Step 4: UDP-2,3-bis(3-hydroxytetradecanoyl)glucosamine => Lipid X. UDP-2,3-bis(3-hydroxytetradecanoyl)glucosamine + H2O <=> UMP + Lipid X (R04549, EC 3.6.1.54). Catalysed by UDP-2,3-diacylglucosamine hydrolase: H374_3170.
Step 5: UDP-2,3-bis(3-hydroxytetradecanoyl)glucosamine + Lipid X => Lipid A disaccharide. UDP-2,3-bis(3-hydroxytetradecanoyl)glucosamine + Lipid X <=> UDP + Lipid A disaccharide (R04606, EC 2.4.1.182). Catalysed by lipid-A-disaccharide synthase: H374_7580.
Step 6: Lipid A disaccharide => 2,3,2'3'-Tetrakis(3-hydroxytetradecanoyl)-D-glucosaminyl-1,6-beta-D-glucosamine 1,4'-bisphosphate. ATP + Lipid A disaccharide <=> ADP + 2,3,2'3'-Tetrakis(3-hydroxytetradecanoyl)-D-glucosaminyl-1,6-beta-D-glucosamine 1,4'-bisphosphate (R04657, EC 2.7.1.130). Catalysed by tetraacyldisaccharide 4'-kinase: H374_3270.
Step 7: 2,3,2'3'-Tetrakis(3-hydroxytetradecanoyl)-D-glucosaminyl-1,6-beta-D-glucosamine 1,4'-bisphosphate => 3-Deoxy-D-manno-octulosonyl-lipid IV(A). 2,3,2'3'-Tetrakis(3-hydroxytetradecanoyl)-D-glucosaminyl-1,6-beta-D-glucosamine 1,4'-bisphosphate + CMP-3-deoxy-D-manno-octulosonate <=> 3-Deoxy-D-manno-octulosonyl-lipid IV(A) + CMP (R04658, EC 2.4.99.12). Catalysed by 3-deoxy-D-manno-octulosonic-acid transferase: H374_680.
Step 8: 3-Deoxy-D-manno-octulosonyl-lipid IV(A) => KDO2-lipid IVA. 3-Deoxy-D-manno-octulosonyl-lipid IV(A) + CMP-3-deoxy-D-manno-octulosonate <=> KDO2-lipid IVA + CMP (R05074, EC 2.4.99.13). Catalysed by 3-deoxy-D-manno-octulosonic-acid transferase: H374_680.
Step 9: KDO2-lipid IVA => Lauroyl-KDO2-lipid IV(A). Dodecanoyl-[acyl-carrier protein] + KDO2-lipid IVA <=> Lauroyl-KDO2-lipid IV(A) + Acyl-carrier protein (R05146, EC 2.3.1.241). Catalysed by Kdo2-lipid IVA lauroyltransferase/acyltransferase: H374_3280.
Step 10: Lauroyl-KDO2-lipid IV(A) => KDO2-lipid A. Reaction R05075. No gene is listed for this step.

Further reactions:
  D-Arabinose 5-phosphate => 3-Deoxy-D-manno-octulosonate 8-phosphate. 3-Deoxy-D-manno-octulosonate 8-phosphate + Orthophosphate <=> Phosphoenolpyruvate + D-Arabinose 5-phosphate + H2O (R03254, EC 2.5.1.55). Catalysed by 2-dehydro-3-deoxyphosphooctonate aldolase (KDO 8-P synthase): H374_940.
  3-Deoxy-D-manno-octulosonate => CMP-3-deoxy-D-manno-octulosonate. CTP + 3-Deoxy-D-manno-octulosonate <=> Diphosphate + CMP-3-deoxy-D-manno-octulosonate (R03351, EC 2.7.7.38). Catalysed by 3-deoxy-manno-octulosonate cytidylyltransferase (CMP-KDO synthetase): H374_6940.
  Octadecanoyl-[acyl-carrier protein] + H. pylori KDO2-lipid IVA <=> Stearoyl-KDO2-lipid IVA + Acyl-carrier protein (R12193, EC 2.3.1.-). Catalysed by Kdo2-lipid IVA lauroyltransferase/acyltransferase: H374_3280.
  D-Arabinose 5-phosphate <=> D-Ribulose 5-phosphate (R01530, EC 5.3.1.13). Catalysed by arabinose-5-phosphate isomerase: H374_5630.
  3-Deoxy-D-manno-octulosonyl-lipid IV(A) + CMP-3-deoxy-D-manno-octulosonate <=> Di[3-deoxy-D-manno-octulosonyl]-lipid IV(A) + CMP (R06285, EC 2.4.99.13). Catalysed by 3-deoxy-D-manno-octulosonic-acid transferase: H374_680.
